Gut microbiome atlas model msp_1794: Glyoxylate and dicarboxylate metabolism
Organism: Haemophilus paraphrohaemolyticus (metagenomic species pangenome msp_1794)
9 reactions.
The model file names no subsystems; reactions are grouped by the subsystem or pathway that their identifiers have in BiGG, VMH, KEGG or MetaCyc, so a group may be only a fragment of its pathway.

1. hydrogen-peroxide:hydrogen-peroxide oxidoreductase (rxn00006), EC 1.11.1.6
   2 H2O2 → 2 H2O + O2  (cytosol)

2. 4-Hydroxy-2-oxoglutarate glyoxylate-lyase (rxn00328), EC 4.1.3.16, 4.1.1.3, 4.1.2.14
   4-Hydroxy-2-oxoglutarate → Pyruvate + Glyoxalate  (cytosol)

3. Glycolate:NAD+ oxidoreductase (rxn00512), EC 1.1.1.26, 1.1.1.29
   NADH + Glyoxalate + H+ → NAD + Glycolate  (cytosol)

4. (S)-2-Hydroxy-acid:oxygen 2-oxidoreductase (rxn00333), EC 1.1.3.15
   O2 + Glycolate → H2O2 + Glyoxalate  (cytosol)

5. Formate:NAD+ oxidoreductase (rxn00371), EC 1.2.1.2
   NAD + Formate → NADH + CO2  (cytosol)

6. glycine synthase (rxn00908), EC 2.1.2.10
   NAD + Glycine + Tetrahydrofolate ⇌ NADH + CO2 + NH3 + 5-10-Methylenetetrahydrofolate  (cytosol)

7. 2-Phosphoglycolate phosphohydrolase (rxn00980), EC 3.1.3.18
   H2O + 2-Phosphoglycolate → Phosphate + H+ + Glycolate  (cytosol)

8. Glycol:NAD+ oxidoreductase (rxn01305), EC 1.1.1.77
   NAD + 1,2-Ethanediol ⇌ NADH + H+ + Glycolaldehyde  (cytosol)

9. glycolaldehyde:NAD+ oxidoreductase (rxn00979), EC 1.2.1.21
   H2O + NAD + Glycolaldehyde → NADH + 2 H+ + Glycolate  (cytosol)